Fatty acid biosynthesis in Volvox carteri
Subsystem of Volvox_carteri_SEED_model (dengxiao01/model_contorl), a genome-scale metabolic model of Volvox carteri. It holds 25 reactions and 13 genes.
The model file names no subsystems; reactions are grouped by the subsystem or pathway that their identifiers have in BiGG, VMH, KEGG or MetaCyc, so a group may be only a fragment of its pathway.

1. Acetyl-CoA:carbon-dioxide ligase (ADP-forming) (rxn00533_c0), EC 6.4.1.2
   ATP + Acetyl-CoA + H2CO3 ⇌ ADP + Phosphate + H+ + Malonyl-CoA  (cytosol_0)
   Genes: Vocar20011167m or Vocar20011167m or Vocar20011167m

2. Acetyl-CoA:carbon-dioxide ligase (ADP-forming) (rxn00533_d0), EC 6.4.1.2
   ATP + Acetyl-CoA + H2CO3 ⇌ ADP + Phosphate + H+ + Malonyl-CoA  (stroma_0)
   Genes: Vocar20011167m or Vocar20011167m or Vocar20014261m or Vocar20013211m or Vocar20011167m

3. Malonyl CoA acyl carrier protein S malonyltransferase d0 (rxn05465_d0), EC 2.3.1.39, 2.3.1.85, 2.3.1.86
   H+ + Malonyl-CoA + ACP ⇌ CoA + Malonyl-acyl-carrierprotein-  (stroma_0)
   Genes: Vocar20010873m

4. Octanoyl acyl carrier protein malonyl acyl carrier protein C acyltransferase decarboxylating d0 (rxn05343_d0), EC 2.3.1.179, 2.3.1.180, 2.3.1.41
   Octanoyl-ACP + Malonyl-acyl-carrierprotein- → CO2 + 3-oxodecanoyl-acp + ACP  (stroma_0)
   Genes: Vocar20014520m

5. (3R)-3-Hydroxydecanoyl-[acyl-carrier-protein]:NADP+ oxidoreductase (rxn05338_d0), EC 1.1.1.100, 2.3.1.85, 2.3.1.86
   NADPH + H+ + 3-oxodecanoyl-acp → NADP + (R)-3-Hydroxydecanoyl-[acyl-carrier protein]  (stroma_0)
   Genes: Vocar20008093m

6. dodecanoyl acyl carrier protein malonyl acyl carrier protein C acyltransferase decarboxylating d0 (rxn05345_d0), EC 2.3.1.179, 2.3.1.180, 2.3.1.41
   Dodecanoyl-ACP + Malonyl-acyl-carrierprotein- → CO2 + 3-oxotetradecanoyl-acp + ACP  (stroma_0)
   Genes: Vocar20014520m

7. 3R 3 Hydroxytetradecanoyl acyl carrier protein NADP plus oxidoreductase d0 (rxn05342_d0), EC 1.1.1.100, 2.3.1.85, 2.3.1.86
   NADP + HMA ⇌ NADPH + 3-oxotetradecanoyl-acp  (stroma_0)
   Genes: Vocar20008093m

8. butyryl acyl carrier protein malonyl acyl carrier protein C acyltransferase decarboxylating d0 (rxn05346_d0), EC 2.3.1.179, 2.3.1.180, 2.3.1.41
   Butyryl-ACP + Malonyl-acyl-carrierprotein- → CO2 + 3-Oxohexanoyl-[acp] + ACP  (stroma_0)
   Genes: Vocar20014520m

9. (3R)-3-Hydroxyhexanoyl-[acyl-carrier-protein]:NADP+ oxidoreductase (rxn05337_d0), EC 1.1.1.100, 2.3.1.85, 2.3.1.86
   NADP + D-3-Hydroxyhexanoyl-[acp] ⇌ NADPH + 3-Oxohexanoyl-[acp]  (stroma_0)
   Genes: Vocar20008093m

10. Decanoyl acyl carrier protein malonyl acyl carrier protein C acyltransferase decarboxylating d0 (rxn05348_d0), EC 2.3.1.179, 2.3.1.180, 2.3.1.41
   Decanoyl-ACP + Malonyl-acyl-carrierprotein- → CO2 + 3-oxododecanoyl-acp + ACP  (stroma_0)
   Genes: Vocar20014520m

11. (3R)-3-Hydroxydodecanoyl-[acyl-carrier-protein]:NADP+ oxidoreductase (rxn05340_d0), EC 1.1.1.100, 2.3.1.85, 2.3.1.86
   NADP + D-3-Hydroxydodecanoyl-[acp] ⇌ NADPH + 3-oxododecanoyl-acp  (stroma_0)
   Genes: Vocar20008093m

12. hexanoyl acyl carrier protein malonyl acyl carrier protein C acyltransferase decarboxylating d0 (rxn05350_d0), EC 2.3.1.179, 2.3.1.180, 2.3.1.41
   H+ + Hexanoyl-ACP + Malonyl-acyl-carrierprotein- → CO2 + 3-oxooctanoyl-acp + ACP  (stroma_0)
   Genes: Vocar20014520m

13. FabH_d0 (rxn08766_d0), EC 2.3.1.180
   Acetyl-CoA + Malonyl-acyl-carrierprotein- → CoA + CO2 + Acetoacetyl-ACP  (stroma_0)
   Genes: Vocar20007404m

14. Palmitate:CoA ligase (AMP-forming) (rxn00947_d0), EC 6.2.1.3
   ATP + CoA + Palmitate → PPi + AMP + H+ + Palmitoyl-CoA  (stroma_0)
   Genes: Vocar20014195m or Vocar20008086m or Vocar20008758m or Vocar20000836m

15. Palmitate:CoA ligase (AMP-forming) (rxn00947_r0), EC 6.2.1.3
   ATP + CoA + Palmitate → PPi + AMP + H+ + Palmitoyl-CoA  (endoplasmic_Reticulum_0)
   Genes: Vocar20014195m or Vocar20008086m or Vocar20008758m or Vocar20000836m

16. Palmitate:CoA ligase (AMP-forming) (rxn00947_x0), EC 6.2.1.3
   ATP + CoA + Palmitate → PPi + AMP + H+ + Palmitoyl-CoA  (peroxisome_0)
   Genes: Vocar20014195m or Vocar20008086m or Vocar20008758m or Vocar20000836m

17. Octanoyl acyl carrier protein malonyl CoA C acyltransferasedecarboxylating oxoacyl and enoyl reducing d0 (rxn05325_d0), EC 1.3.1.9, 2.3.1.86
   NADH + H+ + (2E)-Octenoyl-[acp] → NAD + Octanoyl-ACP  (stroma_0)
   Genes: Vocar20009230m

18. (3R)-3-Hydroxybutanoyl-[acyl-carrier-protein] hydro-lyase (rxn05330_d0), EC 2.3.1.85, 2.3.1.86, 4.2.1.58
   D-3-Hydroxyhexanoyl-[acp] ⇌ H2O + (2E)-Hexenoyl-[acp]  (stroma_0)
   Genes: Vocar20005757m

19. Hexanoyl acyl carrier protein malonyl CoA C acyltransferasedecarboxylating oxoacyl and enoyl reducing d0 (rxn05326_d0), EC 1.3.1.9, 2.3.1.86
   NADH + H+ + (2E)-Hexenoyl-[acp] → NAD + Hexanoyl-ACP  (stroma_0)
   Genes: Vocar20009230m

20. (3R)-3-Hydroxybutanoyl-[acyl-carrier-protein] hydro-lyase (rxn05331_d0), EC 2.3.1.85, 2.3.1.86, 4.2.1.58
   D-3-Hydroxydodecanoyl-[acp] ⇌ H2O + (2E)-Dodecenoyl-[acp]  (stroma_0)
   Genes: Vocar20005757m

21. Dodecanoyl acyl carrier protein malonyl CoA C acyltransferasedecarboxylating oxoacyl and enoyl reducing d0 (rxn05324_d0), EC 1.3.1.9, 2.3.1.86
   NADH + 2 H+ + (2E)-Dodecenoyl-[acp] → NAD + Dodecanoyl-ACP  (stroma_0)
   Genes: Vocar20009230m

22. Dodecanoyl-[acyl-carrier-protein] hydrolase (rxn06556_d0), EC 3.1.2.14, 3.1.2.21
   H2O + Dodecanoyl-ACP → H+ + ddca + ACP  (stroma_0)
   Genes: unknown gene

23. (3R)-3-Hydroxypalmitoyl-[acyl-carrier-protein] hydro-lyase (rxn05335_d0), EC 2.3.1.85, 2.3.1.86, 4.2.1.59
   HMA ⇌ H2O + (2E)-Tetradecenoyl-[acp]  (stroma_0)
   Genes: Vocar20005757m

24. rxn07579 (rxn07579_d0), EC 1.3.1.-, 1.3.1.9
   NADH + H+ + (2E)-Octadecenoyl-[acp] → NAD + Stearoyl-[acyl-carrier protein]  (stroma_0)
   Genes: Vocar20009230m

25. rxn11700 (rxn11700_d0), EC 3.1.2.14
   H2O + Stearoyl-[acyl-carrier protein] → H+ + ocdca + ACP  (stroma_0)
   Genes: unknown gene

Genes: Vocar20011167m, Vocar20014261m, Vocar20013211m, Vocar20014195m, Vocar20008086m, Vocar20008758m, Vocar20000836m, Vocar20009230m, Vocar20005757m, Vocar20008093m, Vocar20014520m, Vocar20010873m, Vocar20007404m